A KEGG organism pathway
Organism: Pseudomonas fluorescens Pf0-1 (Prokaryotes > Bacteria > other Gammaproteobacteria > Pseudomonas)
Projected from a reference pathway through KEGG orthologs, so not all of it need apply to this organism.

## Reaction sequence 1
1) Acetyl-CoA + Oxaloacetate <=> Citrate. Citrate + CoA <=> Acetyl-CoA + H2O + Oxaloacetate (R00351, EC 2.3.3.1). Catalysed by citrate synthase: Pfl01_1609.
2) Citrate <=> Isocitrate. Citrate <=> cis-Aconitate + H2O (R01325, EC 4.2.1.3). Catalysed by aconitate hydratase: acnA (Pfl01_3890); aconitate hydratase 2 / 2-methylisocitrate dehydratase: Pfl01_3395. Then: Isocitrate <=> cis-Aconitate + H2O (R01900, EC 4.2.1.3). Catalysed by aconitate hydratase: acnA; aconitate hydratase 2 / 2-methylisocitrate dehydratase: Pfl01_3395. Alternatively: Citrate <=> Isocitrate (R01324, EC 4.2.1.3). Catalysed by aconitate hydratase: acnA; aconitate hydratase 2 / 2-methylisocitrate dehydratase: Pfl01_3395.
3) Isocitrate => 2-Oxoglutarate. Isocitrate + NADP+ <=> Oxalosuccinate + NADPH + H+ (R01899, EC 1.1.1.42). Catalysed by isocitrate dehydrogenase: icd (Pfl01_3593), icd (Pfl01_3594). Then: Oxalosuccinate <=> 2-Oxoglutarate + CO2 (R00268, EC 1.1.1.42). Catalysed by isocitrate dehydrogenase: icd. Alternatively: Isocitrate + NADP+ <=> 2-Oxoglutarate + CO2 + NADPH + H+ (R00267, EC 1.1.1.42). Catalysed by isocitrate dehydrogenase: icd.
4) 2-Oxoglutarate + Enzyme N6-(lipoyl)lysine => [Dihydrolipoyllysine-residue succinyltransferase] S-succinyldihydrolipoyllysine. 2-Oxoglutarate + Thiamin diphosphate <=> 3-Carboxy-1-hydroxypropyl-ThPP + CO2 (R00621, EC 1.2.4.2). Catalysed by 2-oxoglutarate dehydrogenase E1 component: Pfl01_1614. Then: 3-Carboxy-1-hydroxypropyl-ThPP + Enzyme N6-(lipoyl)lysine <=> [Dihydrolipoyllysine-residue succinyltransferase] S-succinyldihydrolipoyllysine + Thiamin diphosphate (R03316, EC 1.2.4.2). Catalysed by 2-oxoglutarate dehydrogenase E1 component: Pfl01_1614. Alternatively: 2-Oxoglutarate + Enzyme N6-(lipoyl)lysine <=> [Dihydrolipoyllysine-residue succinyltransferase] S-succinyldihydrolipoyllysine + CO2 (R01700, EC 1.2.4.2). Catalysed by 2-oxoglutarate dehydrogenase E1 component: Pfl01_1614.
5) [Dihydrolipoyllysine-residue succinyltransferase] S-succinyldihydrolipoyllysine <=> Succinyl-CoA + Enzyme N6-(dihydrolipoyl)lysine. Succinyl-CoA + Enzyme N6-(dihydrolipoyl)lysine <=> CoA + [Dihydrolipoyllysine-residue succinyltransferase] S-succinyldihydrolipoyllysine (R02570, EC 2.3.1.61). Catalysed by 2-oxoglutarate dehydrogenase E2 component (dihydrolipoamide succinyltransferase): Pfl01_1615.
6) Enzyme N6-(dihydrolipoyl)lysine <=> Enzyme N6-(lipoyl)lysine. Enzyme N6-(dihydrolipoyl)lysine + NAD+ <=> Enzyme N6-(lipoyl)lysine + NADH + H+ (R07618, EC 1.8.1.4). Catalysed by dihydrolipoyl dehydrogenase: lpdA (Pfl01_5671), Pfl01_3466, Pfl01_1616.
7) Succinyl-CoA <=> Succinate. ATP + Succinate + CoA <=> ADP + Orthophosphate + Succinyl-CoA (R00405, EC 6.2.1.5). Catalysed by succinyl-CoA synthetase alpha subunit: Pfl01_1618; succinyl-CoA synthetase beta subunit: Pfl01_1617. Alternatively: Succinyl-CoA + Acetate <=> Acetyl-CoA + Succinate (R10343, EC 2.8.3.18). Catalysed by succinyl-CoA:acetate CoA-transferase: Pfl01_0111.
8) Succinate <=> Fumarate. Quinone + Succinate <=> Hydroquinone + Fumarate (R02164, EC 1.3.5.1). Catalysed by succinate dehydrogenase flavoprotein subunit: Pfl01_1612; succinate dehydrogenase iron-sulfur subunit: Pfl01_1613; succinate dehydrogenase cytochrome b subunit: Pfl01_1610; succinate dehydrogenase membrane anchor subunit: Pfl01_1611.
9) Fumarate <=> (S)-Malate. (S)-Malate <=> Fumarate + H2O (R01082, EC 4.2.1.2). Catalysed by fumarate hydratase, class I: Pfl01_4452; fumarate hydratase, class II: fumC1 (Pfl01_0849), fumC (Pfl01_4093).
10) (S)-Malate => Oxaloacetate. (S)-Malate + Quinone <=> Oxaloacetate + Hydroquinone (R00361, EC 1.1.5.4). Catalysed by malate dehydrogenase (quinone): Pfl01_4724, Pfl01_2102.

## Reaction sequence 2
1) Pyruvate + Thiamin diphosphate => 2-(alpha-Hydroxyethyl)thiamine diphosphate. Pyruvate + Thiamin diphosphate <=> 2-(alpha-Hydroxyethyl)thiamine diphosphate + CO2 (R00014, EC 1.2.4.1). Catalysed by pyruvate dehydrogenase E1 component: Pfl01_0463.
2) 2-(alpha-Hydroxyethyl)thiamine diphosphate + Enzyme N6-(lipoyl)lysine <=> [Dihydrolipoyllysine-residue acetyltransferase] S-acetyldihydrolipoyllysine + Thiamin diphosphate (R03270, EC 1.2.4.1). Catalysed by pyruvate dehydrogenase E1 component: Pfl01_0463.
3) [Dihydrolipoyllysine-residue acetyltransferase] S-acetyldihydrolipoyllysine <=> Acetyl-CoA + Enzyme N6-(dihydrolipoyl)lysine. Acetyl-CoA + Enzyme N6-(dihydrolipoyl)lysine <=> CoA + [Dihydrolipoyllysine-residue acetyltransferase] S-acetyldihydrolipoyllysine (R02569, EC 2.3.1.12). Catalysed by pyruvate dehydrogenase E2 component (dihydrolipoyllysine-residue acetyltransferase): Pfl01_0462.
- Alternative to steps 1-3: Pyruvate => Acetyl-CoA. Pyruvate + CoA + NAD+ <=> Acetyl-CoA + CO2 + NADH + H+ (R00209, EC 1.2.1.104). Catalysed by pyruvate dehydrogenase E1 component: Pfl01_0463; dihydrolipoyl dehydrogenase: lpdA, Pfl01_3466, Pfl01_1616; pyruvate dehydrogenase E2 component (dihydrolipoyllysine-residue acetyltransferase): Pfl01_0462.
4) Enzyme N6-(dihydrolipoyl)lysine <=> Enzyme N6-(lipoyl)lysine. Reaction R07618 (lpdA, Pfl01_3466, Pfl01_1616), as in step 6 of reaction sequence 1.

## Further reactions
- Oxaloacetate => Phosphoenolpyruvate. ATP + Oxaloacetate <=> ADP + Phosphoenolpyruvate + CO2 (R00341, EC 4.1.1.49). Catalysed by phosphoenolpyruvate carboxykinase (ATP): Pfl01_0268.
- Pyruvate => Oxaloacetate. ATP + Pyruvate + HCO3- <=> ADP + Orthophosphate + Oxaloacetate (R00344, EC 6.4.1.1). Catalysed by pyruvate carboxylase subunit A: pycA (Pfl01_5640); pyruvate carboxylase subunit B: oadA (Pfl01_5639).

## Compounds on the reference map, across all species
Pyruvate; Acetyl-CoA; 2-Oxoglutarate; Oxaloacetate; Succinate; Thiamin diphosphate; Phosphoenolpyruvate; Succinyl-CoA; Fumarate; (S)-Malate; Citrate; Isocitrate; cis-Aconitate; 2-(alpha-Hydroxyethyl)thiamine diphosphate; Oxalosuccinate; 3-Carboxy-1-hydroxypropyl-ThPP; Enzyme N6-(lipoyl)lysine; Enzyme N6-(dihydrolipoyl)lysine; [Dihydrolipoyllysine-residue succinyltransferase] S-succinyldihydrolipoyllysine; [Dihydrolipoyllysine-residue acetyltransferase] S-acetyldihydrolipoyllysine

The pathway described above: Citrate cycle (TCA cycle) - Pseudomonas fluorescens Pf0-1
KEGG pathway pfo00020
Class: Metabolism > Carbohydrate metabolism

The citrate cycle (TCA cycle, Krebs cycle) is an important aerobic pathway for the final steps of the oxidation of carbohydrates and fatty acids. The cycle starts with acetyl-CoA, the activated form of acetate, derived from glycolysis and pyruvate oxidation for carbohydrates and from beta oxidation of fatty acids. The two-carbon acetyl group in acetyl-CoA is transferred to the four-carbon compound of oxaloacetate to form the six-carbon compound of citrate. In a series of reactions two carbons in citrate are oxidized to CO2 and the reaction pathway supplies NADH for use in the oxidative phosphorylation and other metabolic processes. The pathway also supplies important precursor metabolites including 2-oxoglutarate. At the end of the cycle the remaining four-carbon part is transformed back to oxaloacetate. According to the genome sequence data, many organisms seem to lack genes for the full cycle, but contain genes for specific segments.

## Modules complete in this genome
- Citrate cycle, first carbon oxidation, oxaloacetate => 2-oxoglutarate (M00010)
- Citrate cycle, second carbon oxidation, 2-oxoglutarate => oxaloacetate (M00011)
- Gluconeogenesis, oxaloacetate => fructose-6P (M00003)
- Citrate cycle (TCA cycle, Krebs cycle) (M00009)
- Pyruvate oxidation, pyruvate => acetyl-CoA (M00307)
- Methylcitrate cycle (M00982)

## Related pathways
- Glycolysis / Gluconeogenesis; Ascorbate and aldarate metabolism; Fatty acid biosynthesis; Fatty acid degradation; Oxidative phosphorylation; Arginine biosynthesis; Alanine, aspartate and glutamate metabolism; Valine, leucine and isoleucine degradation; Tyrosine metabolism; D-Amino acid metabolism; Glyoxylate and dicarboxylate metabolism
